Pathway: Bacterial secretion system - Geobacter sp. FeAm09
KEGG pathway gef03070
Organism: Geobacter sp. FeAm09 (Prokaryotes > Bacteria > Thermodesulfobacteriota > Geobacter)
Projected from a reference pathway through KEGG orthologs, so not all of it need apply to this organism.
Class: Environmental Information Processing > Membrane transport

[Genes]
- FO488_10095: TolC family protein [K12340]
- FO488_11035: TolC family protein [K12340]
- FO488_16355: TolC family protein [K12340]
- FO488_17150: TolC family protein [K12340]
- FO488_06815: type II secretion system protein [K02453]
- gspD (FO488_12765): type II secretion system protein GspD [K02453]
- gspD (FO488_17910): type II secretion system protein GspD [K02453]
- FO488_12755: general secretion pathway protein GspC [K02452]
- FO488_17915: general secretion pathway protein GspC [K02452]
- gspF (FO488_12775): type II secretion system protein GspF [K02455]
- gspF (FO488_17900): type II secretion system protein GspF [K02455]
- FO488_06820: type II secretion system protein [K02456]
- FO488_06825: prepilin-type N-terminal cleavage/methylation domain-containing protein [K02456]
- gspG (FO488_12820): type II secretion system protein GspG [K02456]
- gspG (FO488_16680): type II secretion system protein GspG [K02456]
- FO488_12735: type II secretion system protein [K02457]
- FO488_18235: prepilin-type N-terminal cleavage/methylation domain-containing protein [K02457]
- gspI (FO488_12740): type II secretion system protein GspI [K02458]
- gspI (FO488_18230): type II secretion system protein GspI [K02458]
- FO488_12745: prepilin-type N-terminal cleavage/methylation domain-containing protein [K02459]
- FO488_18225: prepilin-type N-terminal cleavage/methylation domain-containing protein [K02459]
- FO488_12750: general secretion pathway protein GspK [K02460]
- FO488_18220: general secretion pathway protein GspK [K02460]
- FO488_12780: hypothetical protein [K02461]
- FO488_17890: hypothetical protein [K02461]
- FO488_12785: general secretion pathway protein GspM [K02462]
- FO488_17885: general secretion pathway protein GspM [K02462]
- gspE (FO488_12770): type II secretion system protein GspE [K02454; EC 7.4.2.8]
- gspE (FO488_17905): type II secretion system protein GspE [K02454; EC 7.4.2.8]
- secD (FO488_08390): protein translocase subunit SecD [K03072]
- secF (FO488_07735): protein translocase subunit SecF [K03074]
- secF (FO488_08395): protein translocase subunit SecF [K03074]
- secE (FO488_06930): preprotein translocase subunit SecE [K03073]
- secG (FO488_10910): preprotein translocase subunit SecG [K03075]
- secY (FO488_07095): preprotein translocase subunit SecY [K03076]
- yajC (FO488_08385): preprotein translocase subunit YajC [K03210]
- yidC (FO488_18295): membrane protein insertase YidC [K03217]
- secA (FO488_07220): preprotein translocase subunit SecA [K03070; EC 7.4.2.8]
- FO488_13315: signal recognition particle protein [K03106; EC 3.6.5.4]
- FO488_01125: twin-arginine translocase TatA/TatE family subunit [K03116]
- FO488_03625: twin-arginine translocase TatA/TatE family subunit [K03116]
- FO488_05475: twin-arginine translocase TatA/TatE family subunit [K03116]
- FO488_05620: twin-arginine translocase TatA/TatE family subunit [K03116]
- FO488_06385: twin-arginine translocase TatA/TatE family subunit [K03116]
- FO488_11725: twin-arginine translocase TatA/TatE family subunit [K03116]
- FO488_12710: twin-arginine translocase TatA/TatE family subunit [K03116]
- FO488_12730: twin-arginine translocase TatA/TatE family subunit [K03116]
- FO488_12810: TatA/E family twin arginine-targeting protein translocase [K03116]
- FO488_15275: TatA/E family twin arginine-targeting protein translocase [K03116]
- FO488_15720: twin-arginine translocase TatA/TatE family subunit [K03116]
- FO488_17925: twin-arginine translocase TatA/TatE family subunit [K03116]
- tatC (FO488_06380): twin-arginine translocase subunit TatC [K03118]
